Exchange and demand reactions in Homo sapiens
Subsystem of S1SBMLmodel (Benjamin-Reyes-S/MitoCore-curation-workflow), a genome-scale metabolic model of Homo sapiens. It holds 583 reactions.

Boundary reactions, external, both ways: 2-Hydroxybutanoic acid; Acetate; Acetoacetate; 2-Oxoglutarate; beta-Alanine; L-Alanine; L-Arginine; N-(L-Arginino)succinate; L-Asparagine; L-Aspartate; (R)-3-Hydroxybutanoate; Bilirubin; Biomass; Butanoic acid; Choline; Citrate; L-Citrulline; CO; CO2; Creatine; Cyanide ion; L-Cysteine; Ethanol; Fe2; Formate; Fumarate; D-Glucose; L-Glutamine; L-Glutamate; Glycine; Glycerol; H; H2O; Hydrogen sulfide; HCO3-; Hexadecanoic acid; L-Histidine; Isocitrate; L-Isoleucine; (S)-Lactate; L-Leucine; L-Lysine; (S)-Malate; 3-Mercaptolactate; L-Methionine; NAD; NADH; Ammonia; Nitric oxide; Oxygen; Oxaloacetate; Phosphatidylcholine; Phosphocreatine; Phosphatidylethanolamine; L-Phenylalanine; Orthophosphate; Propanoate; L-Proline; Phosphatidylserine; L-Serine; Sulfite; Succinate; Thiocyanate; L-Threonine; L-Tryptophan; Thiosulfate; L-Tyrosine; Urea; L-Valine; Folate.
Boundary reactions, cytosol, leaves the system: Orotate.
Boundary reactions, extracellular space, enters the system: Glycogen C6H10O5.
Boundary reactions, sMOMENT, leaves the system: arm reaction metabolite for splitting of HEX1; arm reaction metabolite for splitting of PFK; arm reaction metabolite for splitting of FBA forward; arm reaction metabolite for splitting of FBA; arm reaction metabolite for splitting of GAPD forward; arm reaction metabolite for splitting of GAPD; arm reaction metabolite for splitting of PGK forward; arm reaction metabolite for splitting of PGK; arm reaction metabolite for splitting of PGM forward; arm reaction metabolite for splitting of PGM; arm reaction metabolite for splitting of ENO forward; arm reaction metabolite for splitting of ENO; arm reaction metabolite for splitting of PYK; arm reaction metabolite for splitting of r0122; arm reaction metabolite for splitting of LDH_L forward; arm reaction metabolite for splitting of LDH_L; arm reaction metabolite for splitting of G6PDH2r; arm reaction metabolite for splitting of PGL; arm reaction metabolite for splitting of RPE forward; arm reaction metabolite for splitting of RPE; arm reaction metabolite for splitting of TKT1 forward; arm reaction metabolite for splitting of TKT1; arm reaction metabolite for splitting of TKT2 forward; arm reaction metabolite for splitting of TKT2; arm reaction metabolite for splitting of PDHm; arm reaction metabolite for splitting of ICDHyrm forward; arm reaction metabolite for splitting of ICDHyrm; arm reaction metabolite for splitting of AKGDm; arm reaction metabolite for splitting of SUCOAS1m forward; arm reaction metabolite for splitting of SUCOAS1m; arm reaction metabolite for splitting of SUCOASm forward; arm reaction metabolite for splitting of SUCOASm; arm reaction metabolite for splitting of MDHm forward; arm reaction metabolite for splitting of MDHm; arm reaction metabolite for splitting of CIII_MitoCore forward; arm reaction metabolite for splitting of CIII_MitoCore; arm reaction metabolite for splitting of CIV_MitoCore; arm reaction metabolite for splitting of CV_MitoCore forward; arm reaction metabolite for splitting of CV_MitoCore; arm reaction metabolite for splitting of PEPCKm; arm reaction metabolite for splitting of ME2m; arm reaction metabolite for splitting of ME1m; arm reaction metabolite for splitting of NDPK1m forward; arm reaction metabolite for splitting of NDPK1m; arm reaction metabolite for splitting of ADK1m forward; arm reaction metabolite for splitting of ADK1m; arm reaction metabolite for splitting of ME2; arm reaction metabolite for splitting of NDPK1 forward; arm reaction metabolite for splitting of NDPK1; arm reaction metabolite for splitting of ADK1 forward; arm reaction metabolite for splitting of ADK1; arm reaction metabolite for splitting of ACONT forward; arm reaction metabolite for splitting of ACONT; arm reaction metabolite for splitting of ASPTA forward; arm reaction metabolite for splitting of ASPTA; arm reaction metabolite for splitting of MDH forward; arm reaction metabolite for splitting of MDH; arm reaction metabolite for splitting of G3PD1 forward; arm reaction metabolite for splitting of G3PD1; arm reaction metabolite for splitting of FACOAL160i; arm reaction metabolite for splitting of PPA; arm reaction metabolite for splitting of PPAm forward; arm reaction metabolite for splitting of PPAm; arm reaction metabolite for splitting of ACOT2_MitoCore; arm reaction metabolite for splitting of ACADLC16_MitoCore; arm reaction metabolite for splitting of MTPC16_MitoCore forward; arm reaction metabolite for splitting of MTPC16_MitoCore; arm reaction metabolite for splitting of ACADLC14_MitoCore; arm reaction metabolite for splitting of MTPC14_MitoCore forward; arm reaction metabolite for splitting of MTPC14_MitoCore; arm reaction metabolite for splitting of r1447; arm reaction metabolite for splitting of r0660 forward; arm reaction metabolite for splitting of r0660; arm reaction metabolite for splitting of r0722 forward; arm reaction metabolite for splitting of r0722; arm reaction metabolite for splitting of r0724 forward; arm reaction metabolite for splitting of r0724; arm reaction metabolite for splitting of r1451; arm reaction metabolite for splitting of r0728 forward; arm reaction metabolite for splitting of r0728; arm reaction metabolite for splitting of r0726 forward; arm reaction metabolite for splitting of r0726; arm reaction metabolite for splitting of r0634 forward; arm reaction metabolite for splitting of r0634; arm reaction metabolite for splitting of r1448; arm reaction metabolite for splitting of r0731 forward; arm reaction metabolite for splitting of r0731; arm reaction metabolite for splitting of r0730 forward; arm reaction metabolite for splitting of r0730; arm reaction metabolite for splitting of r0732 forward; arm reaction metabolite for splitting of r0732; arm reaction metabolite for splitting of r1450; arm reaction metabolite for splitting of r0734 forward; arm reaction metabolite for splitting of r0734; arm reaction metabolite for splitting of r0733 forward; arm reaction metabolite for splitting of r0733; arm reaction metabolite for splitting of r0287 forward; arm reaction metabolite for splitting of r0287; arm reaction metabolite for splitting of r1446; arm reaction metabolite for splitting of HACD1m forward; arm reaction metabolite for splitting of HACD1m; arm reaction metabolite for splitting of ACACT1rm forward; arm reaction metabolite for splitting of ACACT1rm; arm reaction metabolite for splitting of ACCOAC; arm reaction metabolite for splitting of MCOATA forward; arm reaction metabolite for splitting of MCOATA; arm reaction metabolite for splitting of r0678; arm reaction metabolite for splitting of r0682 forward; arm reaction metabolite for splitting of r0682; arm reaction metabolite for splitting of r0760; arm reaction metabolite for splitting of r0764; arm reaction metabolite for splitting of r0766; arm reaction metabolite for splitting of r0768; arm reaction metabolite for splitting of r0713; arm reaction metabolite for splitting of r0772; arm reaction metabolite for splitting of FA160ACPH; arm reaction metabolite for splitting of BDHm forward; arm reaction metabolite for splitting of BDHm; arm reaction metabolite for splitting of OCOAT1m forward; arm reaction metabolite for splitting of OCOAT1m; arm reaction metabolite for splitting of HMGLm; arm reaction metabolite for splitting of LEUTAm forward; arm reaction metabolite for splitting of LEUTAm; arm reaction metabolite for splitting of OIVD1m; arm reaction metabolite for splitting of r0655; arm reaction metabolite for splitting of OIVD3m; arm reaction metabolite for splitting of r0603; arm reaction metabolite for splitting of HACD9m forward; arm reaction metabolite for splitting of HACD9m; arm reaction metabolite for splitting of ACACT10m; arm reaction metabolite for splitting of VALTAm forward; arm reaction metabolite for splitting of VALTAm; arm reaction metabolite for splitting of OIVD2m; arm reaction metabolite for splitting of HIBDm forward; arm reaction metabolite for splitting of HIBDm; arm reaction metabolite for splitting of ACCOALm; arm reaction metabolite for splitting of MMCDm; arm reaction metabolite for splitting of r1154; arm reaction metabolite for splitting of 2HBO forward; arm reaction metabolite for splitting of 2HBO; arm reaction metabolite for splitting of METAT; arm reaction metabolite for splitting of AHC; arm reaction metabolite for splitting of ADNK1 forward; arm reaction metabolite for splitting of ADNK1; arm reaction metabolite for splitting of 3SALATAi forward; arm reaction metabolite for splitting of 3SALATAi; arm reaction metabolite for splitting of CYSTA forward; arm reaction metabolite for splitting of CYSTA; arm reaction metabolite for splitting of CYSTAm forward; arm reaction metabolite for splitting of CYSTAm.
Boundary reactions, sMOMENT, leaves the system: arm reaction metabolite for splitting of MCPST; arm reaction metabolite for splitting of MCPSTm_MitoCore; arm reaction metabolite for splitting of r0595m_MitoCore; arm reaction metabolite for splitting of r0595B_MitoCore; arm reaction metabolite for splitting of MCLOR forward; arm reaction metabolite for splitting of MCLOR; arm reaction metabolite for splitting of 2OXOADOXm; arm reaction metabolite for splitting of r0464c_MitoCore; arm reaction metabolite for splitting of ABUTD; arm reaction metabolite for splitting of APRTO2m_MitoCore; arm reaction metabolite for splitting of NABTNOm; arm reaction metabolite for splitting of GLUDxm; arm reaction metabolite for splitting of GLUDym; arm reaction metabolite for splitting of GLUDxi; arm reaction metabolite for splitting of GLUDy; arm reaction metabolite for splitting of GLUNm; arm reaction metabolite for splitting of GLUN_MitoCore; arm reaction metabolite for splitting of PGCD forward; arm reaction metabolite for splitting of PGCD; arm reaction metabolite for splitting of PSP_L; arm reaction metabolite for splitting of MTHFC forward; arm reaction metabolite for splitting of MTHFC; arm reaction metabolite for splitting of GHMT2rm forward; arm reaction metabolite for splitting of GHMT2rm; arm reaction metabolite for splitting of GCCam forward; arm reaction metabolite for splitting of GCCam; arm reaction metabolite for splitting of MTHFCm forward; arm reaction metabolite for splitting of MTHFCm; arm reaction metabolite for splitting of FTHFLm forward; arm reaction metabolite for splitting of FTHFLm; arm reaction metabolite for splitting of AACTOORm_MitoCore; arm reaction metabolite for splitting of LGTHLm_MitoCore forward; arm reaction metabolite for splitting of LGTHLm_MitoCore; arm reaction metabolite for splitting of GLYOXm; arm reaction metabolite for splitting of r0129; arm reaction metabolite for splitting of AMPTASECG; arm reaction metabolite for splitting of GLUCYS; arm reaction metabolite for splitting of TYRTA forward; arm reaction metabolite for splitting of TYRTA; arm reaction metabolite for splitting of r0127; arm reaction metabolite for splitting of ALCD2if; arm reaction metabolite for splitting of ALDD2xm; arm reaction metabolite for splitting of ALDD2x; arm reaction metabolite for splitting of ACSm; arm reaction metabolite for splitting of ADSL1; arm reaction metabolite for splitting of ADSS; arm reaction metabolite for splitting of HOXG; arm reaction metabolite for splitting of BILIRED; arm reaction metabolite for splitting of BILIRED2_MitoCore; arm reaction metabolite for splitting of GLYK; arm reaction metabolite for splitting of GPAMm_hsB_MitoCore; arm reaction metabolite for splitting of CDSm forward; arm reaction metabolite for splitting of CDSm; arm reaction metabolite for splitting of CYTK1m forward; arm reaction metabolite for splitting of CYTK1m; arm reaction metabolite for splitting of NDPK3m forward; arm reaction metabolite for splitting of NDPK3m; arm reaction metabolite for splitting of SPODMm; arm reaction metabolite for splitting of GTHP; arm reaction metabolite for splitting of GTHPm; arm reaction metabolite for splitting of ATPtmB_MitoCore forward; arm reaction metabolite for splitting of ATPtmB_MitoCore.
Boundary reactions, sMOMENT, closed by default: arm reaction metabolite for splitting of MTHFDm forward; arm reaction metabolite for splitting of MTHFDm.
Boundary reactions, autoPACMEN, enters the system: prot_pool pseudometabolite for unmeasured proteins.
Boundary reactions, sMOMENT, enters the system: Pseudo-metabolite of protein ENSG00000097021; Pseudo-metabolite of protein ENSG00000110717; Pseudo-metabolite of protein ENSG00000110435; Pseudo-metabolite of protein ENSG00000189043; Pseudo-metabolite of protein ENSG00000103202; Pseudo-metabolite of protein ENSG00000004779; Pseudo-metabolite of protein ENSG00000127540; Pseudo-metabolite of protein ENSG00000140284; Pseudo-metabolite of protein ENSG00000169692; Pseudo-metabolite of protein ENSG00000087008; Pseudo-metabolite of protein ENSG00000105552; Pseudo-metabolite of protein ENSG00000141526; Pseudo-metabolite of protein ENSG00000164258; Pseudo-metabolite of protein ENSG00000119013; Pseudo-metabolite of protein ENSG00000131495; Pseudo-metabolite of protein ENSG00000100577; Pseudo-metabolite of protein ENSG00000178537; Pseudo-metabolite of protein ENSG00000101365; Pseudo-metabolite of protein ENSG00000168710; Pseudo-metabolite of protein ENSG00000168653; Pseudo-metabolite of protein ENSG00000068366; Pseudo-metabolite of protein ENSG00000115286; Pseudo-metabolite of protein ENSG00000158864; Pseudo-metabolite of protein ENSG00000145494; Pseudo-metabolite of protein ENSG00000062485; Pseudo-metabolite of protein ENSG00000183648; Pseudo-metabolite of protein ENSG00000213619; Pseudo-metabolite of protein ENSG00000198721; Pseudo-metabolite of protein ENSG00000115840; Pseudo-metabolite of protein ENSG00000138413; Pseudo-metabolite of protein ENSG00000167863; Pseudo-metabolite of protein ENSG00000167283; Pseudo-metabolite of protein ENSG00000115419; Pseudo-metabolite of protein ENSG00000165264; Pseudo-metabolite of protein ENSG00000065518; Pseudo-metabolite of protein ENSG00000166136; Pseudo-metabolite of protein ENSG00000267855; Pseudo-metabolite of protein ENSG00000151366; Pseudo-metabolite of protein ENSG00000130414; Pseudo-metabolite of protein ENSG00000130313; Pseudo-metabolite of protein ENSG00000143158; Pseudo-metabolite of protein ENSG00000123983; Pseudo-metabolite of protein ENSG00000101290; Pseudo-metabolite of protein ENSG00000103150; Pseudo-metabolite of protein ENSG00000140990; Pseudo-metabolite of protein ENSG00000134333; Pseudo-metabolite of protein ENSG00000148672; Pseudo-metabolite of protein ENSG00000104687; Pseudo-metabolite of protein ENSG00000198712; Pseudo-metabolite of protein ENSG00000142168; Pseudo-metabolite of protein ENSG00000125166; Pseudo-metabolite of protein ENSG00000102144; Pseudo-metabolite of protein ENSG00000106992; Pseudo-metabolite of protein ENSG00000198899; Pseudo-metabolite of protein ENSG00000198888; Pseudo-metabolite of protein ENSG00000198840; Pseudo-metabolite of protein ENSG00000198786; Pseudo-metabolite of protein ENSG00000228253; Pseudo-metabolite of protein ENSG00000149925; Pseudo-metabolite of protein ENSG00000112096; Pseudo-metabolite of protein ENSG00000111640; Pseudo-metabolite of protein ENSG00000126522; Pseudo-metabolite of protein ENSG00000005022; Pseudo-metabolite of protein ENSG00000175198; Pseudo-metabolite of protein ENSG00000114054; Pseudo-metabolite of protein ENSG00000126088; Pseudo-metabolite of protein ENSG00000110955; Pseudo-metabolite of protein ENSG00000074800; Pseudo-metabolite of protein ENSG00000105220; Pseudo-metabolite of protein ENSG00000111716; Pseudo-metabolite of protein ENSG00000233276; Pseudo-metabolite of protein ENSG00000172331; Pseudo-metabolite of protein ENSG00000173660; Pseudo-metabolite of protein ENSG00000091483; Pseudo-metabolite of protein ENSG00000168003; Pseudo-metabolite of protein ENSG00000152556; Pseudo-metabolite of protein ENSG00000131828; Pseudo-metabolite of protein ENSG00000179091; Pseudo-metabolite of protein ENSG00000111674; Pseudo-metabolite of protein ENSG00000060971; Pseudo-metabolite of protein ENSG00000151552; Pseudo-metabolite of protein ENSG00000091140; Pseudo-metabolite of protein ENSG00000164919; Pseudo-metabolite of protein ENSG00000109107; Pseudo-metabolite of protein ENSG00000150768; Pseudo-metabolite of protein ENSG00000135940; Pseudo-metabolite of protein ENSG00000168291; Pseudo-metabolite of protein ENSG00000137992; Pseudo-metabolite of protein ENSG00000117054; Pseudo-metabolite of protein ENSG00000160211; Pseudo-metabolite of protein ENSG00000100714; Pseudo-metabolite of protein ENSG00000197894; Pseudo-metabolite of protein ENSG00000111775; Pseudo-metabolite of protein ENSG00000169100; Pseudo-metabolite of protein ENSG00000131143; Pseudo-metabolite of protein ENSG00000148218; Pseudo-metabolite of protein ENSG00000108515; Pseudo-metabolite of protein ENSG00000112695; Pseudo-metabolite of protein ENSG00000117448; Pseudo-metabolite of protein ENSG00000067225; Pseudo-metabolite of protein ENSG00000126267; Pseudo-metabolite of protein ENSG00000156467; Pseudo-metabolite of protein ENSG00000135821; Pseudo-metabolite of protein ENSG00000239672; Pseudo-metabolite of protein ENSG00000127184; Pseudo-metabolite of protein ENSG00000122971; Pseudo-metabolite of protein ENSG00000103876; Pseudo-metabolite of protein ENSG00000120053; Pseudo-metabolite of protein ENSG00000141959; Pseudo-metabolite of protein ENSG00000171314; Pseudo-metabolite of protein ENSG00000154723; Pseudo-metabolite of protein ENSG00000156515; Pseudo-metabolite of protein ENSG00000178127; Pseudo-metabolite of protein ENSG00000100031; Pseudo-metabolite of protein ENSG00000178741; Pseudo-metabolite of protein ENSG00000189221; Pseudo-metabolite of protein ENSG00000122729; Pseudo-metabolite of protein ENSG00000117118; Pseudo-metabolite of protein ENSG00000146085; Pseudo-metabolite of protein ENSG00000211445; Pseudo-metabolite of protein ENSG00000011052; Pseudo-metabolite of protein ENSG00000140740; Pseudo-metabolite of protein ENSG00000066926; Pseudo-metabolite of protein ENSG00000082212; Pseudo-metabolite of protein ENSG00000140905; Pseudo-metabolite of protein ENSG00000101444; Pseudo-metabolite of protein ENSG00000157184; Pseudo-metabolite of protein ENSG00000116459; Pseudo-metabolite of protein ENSG00000075239; Pseudo-metabolite of protein ENSG00000128309; Pseudo-metabolite of protein ENSG00000152234; Pseudo-metabolite of protein ENSG00000128928; Pseudo-metabolite of protein ENSG00000069535; Pseudo-metabolite of protein ENSG00000156136; Pseudo-metabolite of protein ENSG00000084774; Pseudo-metabolite of protein ENSG00000023228; Pseudo-metabolite of protein ENSG00000002549; Pseudo-metabolite of protein ENSG00000163931; Pseudo-metabolite of protein ENSG00000159423; Pseudo-metabolite of protein ENSG00000117592; Pseudo-metabolite of protein ENSG00000090013; Pseudo-metabolite of protein ENSG00000126432; Pseudo-metabolite of protein ENSG00000165672; Pseudo-metabolite of protein ENSG00000099624; Pseudo-metabolite of protein ENSG00000127884; Pseudo-metabolite of protein ENSG00000162368; Pseudo-metabolite of protein ENSG00000103415; Pseudo-metabolite of protein ENSG00000035687; Pseudo-metabolite of protein ENSG00000239900; Pseudo-metabolite of protein ENSG00000137124.
Boundary reactions, sMOMENT, enters the system: Pseudo-metabolite of protein ENSG00000073578; Pseudo-metabolite of protein ENSG00000168906; Pseudo-metabolite of protein ENSG00000010256; Pseudo-metabolite of protein ENSG00000106049; Pseudo-metabolite of protein ENSG00000167815; Pseudo-metabolite of protein ENSG00000198814; Pseudo-metabolite of protein ENSG00000151726; Pseudo-metabolite of protein ENSG00000176974; Pseudo-metabolite of protein ENSG00000182199; Pseudo-metabolite of protein ENSG00000117305; Pseudo-metabolite of protein ENSG00000165629; Pseudo-metabolite of protein ENSG00000080819; Pseudo-metabolite of protein ENSG00000119689; Pseudo-metabolite of protein ENSG00000167468; Pseudo-metabolite of protein ENSG00000177156; Pseudo-metabolite of protein ENSG00000014641; Pseudo-metabolite of protein ENSG00000146701; Pseudo-metabolite of protein ENSG00000084754; Pseudo-metabolite of protein ENSG00000167969; Pseudo-metabolite of protein ENSG00000167315; Pseudo-metabolite of protein ENSG00000115159; Pseudo-metabolite of protein ENSG00000196177; Pseudo-metabolite of protein ENSG00000169021; Pseudo-metabolite of protein ENSG00000241837; Pseudo-metabolite of protein ENSG00000065833; Pseudo-metabolite of protein ENSG00000001084; Pseudo-metabolite of protein ENSG00000023909; Pseudo-metabolite of protein ENSG00000100983; Pseudo-metabolite of protein ENSG00000145020; Pseudo-metabolite of protein ENSG00000182054; Pseudo-metabolite of protein ENSG00000143149; Pseudo-metabolite of protein ENSG00000153574; Pseudo-metabolite of protein ENSG00000169710; Pseudo-metabolite of protein ENSG00000164904; Pseudo-metabolite of protein ENSG00000072778; Pseudo-metabolite of protein ENSG00000119673; Pseudo-metabolite of protein ENSG00000167792; Pseudo-metabolite of protein ENSG00000166411; Pseudo-metabolite of protein ENSG00000143224; Pseudo-metabolite of protein ENSG00000110090; Pseudo-metabolite of protein ENSG00000067829; Pseudo-metabolite of protein ENSG00000072210; Pseudo-metabolite of protein ENSG00000112294; Pseudo-metabolite of protein ENSG00000133835; Pseudo-metabolite of protein ENSG00000119421; Pseudo-metabolite of protein ENSG00000142657; Pseudo-metabolite of protein ENSG00000106605; Pseudo-metabolite of protein ENSG00000100075; Pseudo-metabolite of protein ENSG00000131473; Pseudo-metabolite of protein ENSG00000163541; Pseudo-metabolite of protein ENSG00000060982; Pseudo-metabolite of protein ENSG00000004455; Pseudo-metabolite of protein ENSG00000059573; Pseudo-metabolite of protein ENSG00000138029; Pseudo-metabolite of protein ENSG00000156110; Pseudo-metabolite of protein ENSG00000141279; Pseudo-metabolite of protein ENSG00000083720; Pseudo-metabolite of protein ENSG00000241468; Pseudo-metabolite of protein ENSG00000156411; Pseudo-metabolite of protein ENSG00000124172; Pseudo-metabolite of protein ENSG00000169020; Pseudo-metabolite of protein ENSG00000184983; Pseudo-metabolite of protein ENSG00000111669; Pseudo-metabolite of protein ENSG00000183044; Pseudo-metabolite of protein ENSG00000172115; Pseudo-metabolite of protein ENSG00000075415; Pseudo-metabolite of protein ENSG00000116337; Pseudo-metabolite of protein ENSG00000067057; Pseudo-metabolite of protein ENSG00000102967; Pseudo-metabolite of protein ENSG00000105953; Pseudo-metabolite of protein ENSG00000119711; Pseudo-metabolite of protein ENSG00000161267; Pseudo-metabolite of protein ENSG00000108528; Pseudo-metabolite of protein ENSG00000124767; Pseudo-metabolite of protein ENSG00000117450; Pseudo-metabolite of protein ENSG00000113790; Pseudo-metabolite of protein ENSG00000278540; Pseudo-metabolite of protein ENSG00000112992; Pseudo-metabolite of protein ENSG00000148090; Pseudo-metabolite of protein ENSG00000161533; Pseudo-metabolite of protein ENSG00000180817; Pseudo-metabolite of protein ENSG00000171503; Pseudo-metabolite of protein ENSG00000128609; Pseudo-metabolite of protein ENSG00000128311; Pseudo-metabolite of protein ENSG00000063854; Pseudo-metabolite of protein ENSG00000139180; Pseudo-metabolite of protein ENSG00000100889; Pseudo-metabolite of protein ENSG00000138796; Pseudo-metabolite of protein ENSG00000139133; Pseudo-metabolite of protein ENSG00000134326; Pseudo-metabolite of protein ENSG00000198130; Pseudo-metabolite of protein ENSG00000120254; Pseudo-metabolite of protein ENSG00000172954; Pseudo-metabolite of protein ENSG00000143797; Pseudo-metabolite of protein ENSG00000162174; Pseudo-metabolite of protein ENSG00000143363; Pseudo-metabolite of protein ENSG00000158669; Pseudo-metabolite of protein ENSG00000174886; Pseudo-metabolite of protein ENSG00000129353; Pseudo-metabolite of protein ENSG00000152642; Pseudo-metabolite of protein ENSG00000180011; Pseudo-metabolite of protein ENSG00000134882; Pseudo-metabolite of protein ENSG00000143653; Pseudo-metabolite of protein ENSG00000011198; Pseudo-metabolite of protein ENSG00000110536; Pseudo-metabolite of protein ENSG00000070214; Pseudo-metabolite of protein ENSG00000105607; Pseudo-metabolite of protein ENSG00000113924; Pseudo-metabolite of protein ENSG00000197713; Pseudo-metabolite of protein ENSG00000103740; Pseudo-metabolite of protein ENSG00000158467; Pseudo-metabolite of protein ENSG00000172340; Pseudo-metabolite of protein ENSG00000173915; Pseudo-metabolite of protein ENSG00000124370; Pseudo-metabolite of protein ENSG00000078070; Pseudo-metabolite of protein ENSG00000116157; Pseudo-metabolite of protein ENSG00000072506; Pseudo-metabolite of protein ENSG00000100412; Pseudo-metabolite of protein ENSG00000204310; Pseudo-metabolite of protein ENSG00000116353; Pseudo-metabolite of protein ENSG00000120437; Pseudo-metabolite of protein ENSG00000171989; Pseudo-metabolite of protein ENSG00000138777; Pseudo-metabolite of protein ENSG00000177646; Pseudo-metabolite of protein ENSG00000167699; Pseudo-metabolite of protein ENSG00000131844; Pseudo-metabolite of protein ENSG00000131069; Pseudo-metabolite of protein ENSG00000160216; Pseudo-metabolite of protein ENSG00000093144; Pseudo-metabolite of protein ENSG00000154930; Pseudo-metabolite of protein ENSG00000112697; Pseudo-metabolite of protein ENSG00000038274; Pseudo-metabolite of protein ENSG00000186010; Pseudo-metabolite of protein ENSG00000136143; Pseudo-metabolite of protein ENSG00000111237; Pseudo-metabolite of protein ENSG00000183048; Pseudo-metabolite of protein ENSG00000184752; Pseudo-metabolite of protein ENSG00000147853; Pseudo-metabolite of protein ENSG00000004864; Pseudo-metabolite of protein ENSG00000151498; Pseudo-metabolite of protein ENSG00000197142; Pseudo-metabolite of protein ENSG00000058063; Pseudo-metabolite of protein ENSG00000124406; Pseudo-metabolite of protein ENSG00000085231; Pseudo-metabolite of protein ENSG00000102743; Pseudo-metabolite of protein ENSG00000147684.